GCF_022693575.1 (pascalaldo/bigg_models_data), a genome-scale metabolic model of an organism or community that the file does not name: subsystems with one or two reactions
The model file names no subsystems; reactions are grouped by the subsystem or pathway that their identifiers have in BiGG, VMH, KEGG or MetaCyc, so a group may be only a fragment of its pathway.

Alternate Carbon
- H+ + L-Lactaldehyde + Nicotinamide adenine dinucleotide phosphate - reduced <-> 1,3-Propanediol + Nicotinamide adenine dinucleotide phosphate in the cytosol. 1,3-propanediol dehydrogenase, encoded by CLOINNGCF_022693575_08030.

Fatty Acid Metabolism
- 2 trans 4 cis decadienoyl CoA + H+ + Nicotinamide adenine dinucleotide phosphate - reduced -> Trans-Dec-2-enoyl-CoA + Nicotinamide adenine dinucleotide phosphate in the cytosol. 2 4 dienoyl CoA reductase, encoded by CLOINNGCF_022693575_13140.
- ATP + 7 Coenzyme A + 6 Flavin adenine dinucleotide oxidized + 6 H2O + 6 Nicotinamide adenine dinucleotide + Tetradecanoate (n-C14:0) -> 7 Acetyl-CoA + AMP + 6 Flavin adenine dinucleotide reduced + 6 H+ + 6 Nicotinamide adenine dinucleotide - reduced + Diphosphate in the cytosol. Fatty acid oxidation (tetradecanoate), no gene assigned.

Pantothenate and CoA biosynthesis
- 2-Dehydropantoate <-> 3-Methyl-2-oxobutanoate + Formaldehyde in the cytosol. 2-dehydropantoate formaldehyde-lyase (3-methyl-2-oxobutanoate-forming) (EC 2.1.2.11, 4.1.2.12), no gene assigned.

Alanine, aspartate and glutamate metabolism
- 2-Oxoglutarate + Beta-Alanine <-> L-Glutamate + Malonate semialdehyde in the cytosol. 3-Aminopropanoate 2-oxoglutarate aminotransferase, no gene assigned.
- Pyruvate + L-Serine -> L-Alanine + Hydroxypyruvate in the cytosol. Serine-pyruvate aminotransferase (EC 2.6.1.51), encoded by CLOINNGCF_022693575_05780.

Aromatic Acid Breakdown
- 4-Hydroxyphenylacetaldehyde + H2O + Nicotinamide adenine dinucleotide <-> 4-Hydroxyphenylacetate + 2 H+ + Nicotinamide adenine dinucleotide - reduced in the cytosol. Aldehyde dehydrogenase  4 hydroxyphenylacetaldehyde  NAD (EC 1.2.1.53), encoded by CLOINNGCF_022693575_05625.

Energy Production and Conversion
- H2O + Salicin 6-phosphate <-> 2-(Hydroxymethyl)phenol + Beta D glucose 6 phosphate in the cytosol. Salicin 6-phosphate glucohydrolase, encoded by CLOINNGCF_022693575_10025.
- Glyceraldehyde 3-phosphate + Nicotinamide adenine dinucleotide + Phosphate -> 3-Phospho-D-glyceroyl phosphate + Nicotinamide adenine dinucleotide - reduced + H+ in the cytosol. Glyceraldehyde-3-phosphate dehydrogenase, encoded by CLOINNGCF_022693575_13945.

Alternate Carbon, Butanediol Metabolism
- R Acetoin + Coenzyme A + Nicotinamide adenine dinucleotide -> Acetaldehyde + Acetyl-CoA + H+ + Nicotinamide adenine dinucleotide - reduced in the cytosol. Acetoin dehydrogenase, encoded by CLOINNGCF_022693575_02995 or CLOINNGCF_022693575_03670.

aminophosphonate metabolism
- 2-Aminoethylphosphonate + Pyruvate -> Phosphonoacetaldehyde + L-Alanine + H+ in the cytosol. 2 aminoethylphosphonate pyruvate transaminase (EC 2.6.1.37), encoded by CLOINNGCF_022693575_17080.
- Phosphonoacetaldehyde + H2O -> Acetaldehyde + Phosphate in the cytosol. Phosphonoacetaldehyde hydrolase (EC 3.11.1.1), encoded by CLOINNGCF_022693575_17080.

Coenzymes and prosthetic groups
- 5-amino-1-(5-phospho-D-ribosyl)imidazole + H2O -> 4-Amino-5-hydroxymethyl-2-methylpyrimidine + Glycolaldehyde + 0.5 O2 + Phosphate in the cytosol. 4 amino 5 hydroxymethyl 2 methylpyrimidine synthetase, encoded by CLOINNGCF_022693575_12545.
- Fe2+ + Protoporphyrin -> 2 H+ + Protoheme in the cytosol. Heme B synthesis reaction (EC 4.99.1.1), no gene assigned.

Purine metabolism (De novo)
- 5-amino-1-(5-phospho-D-ribosyl)imidazole + ATP + CO2 + H2O -> 5-amino-1-(5-phospho-D-ribosyl)imidazole-4-carboxylate + ADP + 2 H+ + Phosphate in the cytosol. Phosphoribosylaminoimidazole carboxylase  ATP dependent, encoded by CLOINNGCF_022693575_02545.
- ATP + Glycine + 5-Phospho-beta-D-ribosylamine <-> ADP + N1-(5-Phospho-D-ribosyl)glycinamide + H+ + Phosphate in the cytosol. Phosphoribosylamine---glycine ligase (EC 6.3.4.13), encoded by CLOINNGCF_022693575_10855.

IMP Biosynthesis
- 5-amino-1-(5-phospho-D-ribosyl)imidazole + CO2 <-> 5-amino-1-(5-phospho-D-ribosyl)imidazole-4-carboxylate + H+ in the cytosol. Phosphoribosylaminoimidazole carboxylase (EC 4.1.1.21), encoded by CLOINNGCF_022693575_02545.

Stickland Reaction
- 2-Oxoglutarate + D-Alanine <-> D-Glutamate + Pyruvate in the cytosol. D-alanine transaminase (EC 2.6.1.21), encoded by CLOINNGCF_022693575_15670 or CLOINNGCF_022693575_15750.
- (S)-3-Methyl-2-oxopentanoate + Coenzyme A + 4 H+ + Nicotinamide adenine dinucleotide -> CO2 + 2-methylbutanoyl-CoA + Nicotinamide adenine dinucleotide - reduced in the cytosol. OIVD2E, no gene assigned.

Vitamin B12 and protoheme metabolism
- S-Adenosyl-L-methionine + 7 H+ + Uroporphyrinogen III -> S-Adenosyl-L-homocysteine + Precorrin-1 in the cytosol. SAMU3, encoded by CLOINNGCF_022693575_17980.
- S-Adenosyl-L-methionine + Precorrin-1 -> S-Adenosyl-L-homocysteine + Dihydrosirohydrochlorin + 8 H+ in the cytosol. ALMPC, encoded by CLOINNGCF_022693575_17980.

Cofactor and Prosthetic Group Biosynthesis, Pantothenate and CoA Biosynthesis
- ATP + H+ + Pantetheine 4'-phosphate -> Dephospho-CoA + Diphosphate in the cytosol. ATP:pantetheine-4'-phosphate adenylyltransferase (EC 2.7.7.3), encoded by CLOINNGCF_022693575_17875.

Aromatic Compound degradation
- ATP + Benzoate + Coenzyme A + 4 H+ -> AMP + Benzoyl-CoA + Diphosphate in the cytosol. Benzoate CoA ligase (EC 6.2.1.25), no gene assigned.
- Coenzyme A + 4 H+ + O-Succinylbenzoyl-CoA <-> Benzoyl-CoA + Succinyl-CoA in the cytosol. Benzoylsuccinyl-CoA thiolase, no gene assigned.

Lysine degradation
- Acetoacetate + Butanoyl-CoA -> Acetoacetyl-CoA + Butyrate (n-C4:0) in the cytosol. BUTCT2, no gene assigned.

ROS Detoxification
- 2 Hydrogen peroxide -> 2 H2O + O2 in the cytosol. Catalase (EC 1.11.1.21, 1.11.1.6), encoded by CLOINNGCF_022693575_14320.
- 2 H+ + 2 Superoxide anion -> Hydrogen peroxide + O2 in the cytosol. Superoxide dismutase (EC 1.15.1.1), encoded by CLOINNGCF_022693575_02720.

Iron uptake and metabolism
- Carboxymycobactin T (R=8 carbon, final carbon is carboxyl group) + Iron (Fe3+) -> Iron(III) chelated carboxymycobactin T (R=8 carbon, final carbon is carboxyl group) in the extracellular space. Carboxymycobactin Fe loading reaction  spontaneous, spontaneous (no gene).
- Iron (Fe3+) + Pyoverdine P putida specific <-> Ferrypyoverdine P putida KT2440 specific in the extracellular space. Ferripyoverdine complex formation  P putida KT2440 specific, spontaneous (no gene).

Folate biosynthesis
- Dihydroneopterin -> 2 Amino 4 hydroxy 6 hydroxymethyl 7 8 dihydropteridine + Glycolaldehyde in the cytosol. Dihydroneopterin aldolase, no gene assigned.
- 2 Amino 4 hydroxy 6 hydroxymethyl 7 8 dihydropteridine + 4-Aminobenzoate -> Dihydropteroate + H2O in the cytosol. Dihydropteroate synthase, no gene assigned.

Energy Metabolism
- Flavin adenine dinucleotide reduced + Menaquinone 8 -> Flavin adenine dinucleotide oxidized + Menaquinol 8 in the cytosol. Menaquinone:FAD oxidoreductase, encoded by CLOINNGCF_022693575_01380.

Transport, solvent extrusion
- Formaldehyde [cytosol] + H+ [periplasm] -> Formaldehyde [periplasm] + H+ [cytosol]. Formaldehyde extrusion  pp, encoded by CLOINNGCF_022693575_01580.

Phosphate and sulfur
- Ethanesulfonate + Flavin mononucleotide reduced C17H21N4O9P + O2 -> Acetaldehyde + FMN C17H19N4O9P + H2O + H+ + Sulfite in the cytosol. FMN dependent monooxygenase  ethanesulfonate, no gene assigned.
- Flavin mononucleotide reduced C17H21N4O9P + O2 + Sulfoacetate -> FMN C17H19N4O9P + Glyoxylate + H2O + H+ + Sulfite in the cytosol. FMN dependent monooxygenase  sulfoacetate, no gene assigned.

Membrane bioenergetics
- FMN C17H19N4O9P + H+ + Nicotinamide adenine dinucleotide phosphate - reduced -> Flavin mononucleotide reduced C17H21N4O9P + Nicotinamide adenine dinucleotide phosphate in the cytosol. FMN reductase  NADPH dependent, encoded by CLOINNGCF_022693575_02360.

Oxidoreduction of electron transfer metabolites
- Oxidized ferredoxin + Hydrogen -> Reduced ferredoxin + 2 H+ in the cytosol. FNRR3, encoded by CLOINNGCF_022693575_05630 or CLOINNGCF_022693575_15800.
- 4.5 H+ [cytosol] + Nicotinamide adenine dinucleotide - reduced [cytosol] + Ubiquinone-8 [cytosol] -> 3.5 H+ [extracellular space] + Nicotinamide adenine dinucleotide [cytosol] + Ubiquinol-8 [cytosol]. NADH dehydrogenase (ubiquinone-8 & 3.5 protons) (EC 1.6.5.3), encoded by CLOINNGCF_022693575_13715.

Alternate Carbon source
- D Galactosamine C6H13NO5 [periplasm] + Phosphoenolpyruvate [cytosol] -> D Galactosamine 6 phosphate C6H14NO8P [cytosol] + Pyruvate [cytosol]. D Galactosamine transport via PEPPyr  periplasm, encoded by CLOINNGCF_022693575_07265 and CLOINNGCF_022693575_07270 and CLOINNGCF_022693575_14010.
- D Galactosamine 6 phosphate C6H14NO8P + H2O -> Ammonium + D-Tagatose 6-phosphate in the cytosol. N Acetyl D Galactosamine 6 phosphate isomerase (EC 5.3.1.-), encoded by CLOINNGCF_022693575_07275.

Putative Transporters
- 4-Aminobutanoate [cytosol] + L-Glutamate [extracellular space] <-> 4-Aminobutanoate [extracellular space] + L-Glutamate [cytosol]. 4-aminobutyrate/glutamate antiport, encoded by CLOINNGCF_022693575_02215.

Glyoxylate Metabolism
- ATP + (R)-Glycerate -> 3-Phospho-D-glycerate + ADP + H+ in the cytosol. Glycerate kinase (EC 2.7.1.31), encoded by CLOINNGCF_022693575_03845 or CLOINNGCF_022693575_10300.
- Glyoxylate + H+ + Nicotinamide adenine dinucleotide - reduced -> Glycolate + Nicotinamide adenine dinucleotide in the cytosol. Glycolate dehydrogenase (NAD) (EC 1.1.1.26, 1.1.1.29, 1.1.1.79), encoded by CLOINNGCF_022693575_07390.

Glutathione metabolism
- Reduced glutathione + H2O -> Cys Gly + L-Glutamate in the cytosol. Glutathione hydralase (periplasmic) (EC 3.4.19.13), encoded by CLOINNGCF_022693575_10700.

Nitrite metabolism
- 2 H+ + Hydroxylamine + Nicotinamide adenine dinucleotide - reduced <-> H2O + Nicotinamide adenine dinucleotide + Ammonium in the cytosol. Hydroxylamine reductase (EC 1.7.1.10, 1.7.99.1), encoded by CLOINNGCF_022693575_15985.

Citrate cycle (TCA cycle)
- Isocitrate + Nicotinamide adenine dinucleotide <-> 2-Oxoglutarate + CO2 + Nicotinamide adenine dinucleotide - reduced in the cytosol. Isocitrate dehydrogenase (NAD) (EC 1.1.1.286, 1.1.1.41), encoded by CLOINNGCF_022693575_04205.

Amino acid metabolism: Valine, Leucine and Isoleucine biosynthesis
- (S)-2-Aceto-2-hydroxybutanoate -> (R)-3-Hydroxy-3-methyl-2-oxopentanoate in the cytosol. Ketol-acid reductoisomerase, encoded by CLOINNGCF_022693575_08625.
- (R)-3-Hydroxy-3-methyl-2-oxopentanoate + H+ + Nicotinamide adenine dinucleotide phosphate - reduced -> (R)-2,3-Dihydroxy-3-methylpentanoate + Nicotinamide adenine dinucleotide phosphate in the cytosol. Ketol-acid reductoisomerase, (R)-2,3-Dihydroxy-3-methylpentanoate forming, encoded by CLOINNGCF_022693575_08625.

Terpenoid backbone biosynthesis
- 2-C-methyl-D-erythritol 2,4-cyclodiphosphate + Reduced ferredoxin + H+ <-> Oxidized ferredoxin + 1-hydroxy-2-methyl-2-(E)-butenyl 4-diphosphate + H2O in the cytosol. MECDPDH4E, encoded by CLOINNGCF_022693575_18205.

Methylglyoxal Metabolism
- Dihydroxyacetone phosphate -> Methylglyoxal + Phosphate in the cytosol. Methylglyoxal synthase (EC 4.2.3.3), spontaneous (no gene).

Inositol phosphate metabolism
- D-Glucose 6-phosphate -> 1D-myo-Inositol 1-phosphate in the cytosol. Myo Inositol 1 phosphate synthase (EC 5.5.1.4), no gene assigned.

Mannitol Metabolism
- D-Mannitol + Nicotinamide adenine dinucleotide -> D-Fructose + H+ + Nicotinamide adenine dinucleotide - reduced in the cytosol. Mannitol dehydrogenase (fructose) (EC 1.1.1.11, 1.1.1.67), encoded by CLOINNGCF_022693575_10040.
- D-Mannitol + Nicotinamide adenine dinucleotide <-> H+ + D-Mannose + Nicotinamide adenine dinucleotide - reduced in the cytosol. Mannitol dehydrogenase (EC 1.1.1.255), encoded by CLOINNGCF_022693575_10040.

Sulfur metabolism
- Methanethiol + 3 H2O + 3 Nicotinamide adenine dinucleotide phosphate <-> 4 H+ + Methanesulfonate + 3 Nicotinamide adenine dinucleotide phosphate - reduced in the cytosol. Metanesulfonate reductase  NADPH2 (EC 1.8.2.2), no gene assigned.

Cofactor biosynthesis: Folate biosynthesis
- 2 H+ + 5,10-Methylenetetrahydrofolate + Nicotinamide adenine dinucleotide phosphate - reduced -> 5-Methyltetrahydrofolate + Nicotinamide adenine dinucleotide phosphate in the cytosol. 5, 10 methylenetetrahydrofolate reductase NADPH (EC 1.5.1.20), encoded by CLOINNGCF_022693575_00225.

beta-Alanine metabolism
- L-Carnosine + H2O -> Beta-Alanine + L-Histidine in the cytosol. Nalpha-(beta-alanyl)-L-histidine hydrolase IR, encoded by CLOINNGCF_022693575_11505.

Other
- H+ + Ammonia <-> Ammonium in the cytosol. Ammomnium proton dissociation, spontaneous (no gene).

Biomass and maintenance functions
- ATP + H2O -> ADP + H+ + Phosphate in the cytosol. Nucleoside-triphosphatase (ATP) (EC 3.6.1.15, 3.6.1.3, 3.6.1.5, 3.6.1.8, 3.6.3.1, 3.6.3.10, 3.6.3.11, 3.6.3.12, 3.6.3.14, 3.6.3.15, 3.6.3.16, 3.6.3.17, 3.6.3.18, 3.6.3.19, 3.6.3.2, 3.6.3.20, 3.6.3.21, 3.6.3.22, 3.6.3.23, 3.6.3.24, 3.6.3.25, 3.6.3.26, 3.6.3.27, 3.6.3.28, 3.6.3.29, 3.6.3.3, 3.6.3.30, 3.6.3.31, 3.6.3.32, 3.6.3.33, 3.6.3.34, 3.6.3.35, 3.6.3.36, 3.6.3.37, 3.6.3.38, 3.6.3.39, 3.6.3.4, 3.6.3.40, 3.6.3.41, 3.6.3.42, 3.6.3.43, 3.6.3.44, 3.6.3.46, 3.6.3.47, 3.6.3.48, 3.6.3.49, 3.6.3.5, 3.6.3.50, 3.6.3.51, 3.6.3.52, 3.6.3.53, 3.6.3.54, 3.6.3.6, 3.6.3.7, 3.6.3.8, 3.6.3.9, 3.6.4.1, 3.6.4.10, 3.6.4.11, 3.6.4.12, 3.6.4.13, 3.6.4.2, 3.6.4.3, 3.6.4.4, 3.6.4.5, 3.6.4.6, 3.6.4.7, 3.6.4.8, 3.6.4.9), encoded by CLOINNGCF_022693575_00755.
- ATP + H2O -> ADP + H+ + Phosphate in the cytosol. ATP maintenance requirement (EC 3.6.1.15, 3.6.1.3, 3.6.1.5), no gene assigned.

Nitrogen metabolism
- 5 H+ + 3 Nicotinamide adenine dinucleotide phosphate - reduced + Nitrite -> 2 H2O + 3 Nicotinamide adenine dinucleotide phosphate + Ammonium in the cytosol. Nitrite Reductase (NADPH) (EC 1.7.1.4), encoded by CLOINNGCF_022693575_18295.

TCA cycle
- ATP + Bicarbonate + Pyruvate -> ADP + H+ + Oxaloacetate + Phosphate in the cytosol. Pyruvate carboxylase (EC 6.4.1.1), encoded by CLOINNGCF_022693575_01310 or CLOINNGCF_022693575_12245.

Vitamins and Cofactor Biosynthesis
- D-4'-Phosphopantothenate + CTP + L-Cysteine -> N-((R)-4-Phosphopantothenoyl)-L-cysteine + CDP + H+ + Phosphate in the cytosol. Phosphopantothenate-cysteine ligase (EC 6.3.2.5), encoded by CLOINNGCF_022693575_14955.

CoA Biosynthesis
- D-4'-Phosphopantothenate + ATP + L-Cysteine -> N-((R)-4-Phosphopantothenoyl)-L-cysteine + AMP + H+ + Diphosphate in the cytosol. 4'-Phosphopantothenate:L-cysteine ligase (EC 6.3.2.5), encoded by CLOINNGCF_022693575_14955.

Translation
- Alpha-D-Ribose 5-phosphate + Uracil -> H2O + Pseudouridine 5 phosphate in the cytosol. Pseudouridylate synthase, encoded by CLOINNGCF_022693575_04065.

Raffinose Metabolism
- H2O + Raffinose -> D-Fructose + Melibiose in the cytosol. Raffinose hydrolyzing enzyme (EC 3.2.1.26), encoded by CLOINNGCF_022693575_15745.

Thiamine metabolism
- H2O + Thiamin monophosphate -> Phosphate + Thiamin in the cytosol. Thiamin phosphatase (EC 3.1.3.2), no gene assigned.
- H2O + Thiamin -> 4-Amino-5-hydroxymethyl-2-methylpyrimidine + 4-Methyl-5-(2-hydroxyethyl)-thiazole + H+ in the cytosol. Thiaminase (EC 3.5.99.2), no gene assigned.

Tryptophan metabolism
- 2-Oxoglutarate + L-Tryptophan <-> L-Glutamate + Indolepyruvate in the cytosol. Tryptophan transaminase (EC 2.6.1.27), encoded by CLOINNGCF_022693575_16175.

Aminosugar metabolism
- UDP-N-acetyl-D-glucosamine <-> UDP-N-acetyl-D-galactosamine in the cytosol. UDP-N-acetylglucosamine 4-epimerase (EC 5.1.3.2, 5.1.3.7), no gene assigned.

Amino sugar and nucleotide sugar metabolism
- H+ + Nicotinamide adenine dinucleotide - reduced + UDP-N-acetyl-3-O-(1-carboxyvinyl)-D-glucosamine -> Nicotinamide adenine dinucleotide + UDP-N-acetylmuramate in the cytosol. UAGHD, encoded by CLOINNGCF_022693575_01515.

Channel-type facilitator
- Zinc [extracellular space] -> Zinc [cytosol]. Cation Diffusion Facilitator (Cdf) Tcdb:2.A.4.2.3, encoded by CLOINNGCF_022693575_03825 or CLOINNGCF_022693575_06800 or CLOINNGCF_022693575_08550.